ecYeastGEM_Osm (SysBioChalmers/workshops): Reactions with no subsystem (part 15 of 20)
Organism: Saccharomyces cerevisiae S288C
4272 reactions and 1137 genes.

- phosphatidate (1-18:0, 2-18:1) [endoplasmic reticulum membrane] -> phosphatidate (1-18:0, 2-18:1) [lipid particle]. phosphatidate (1-18:0, 2-18:1) transport, lipid particle-ER membrane (reversible), no gene assigned.
- phosphatidate (1-18:0, 2-18:1) [lipid particle] -> phosphatidate (1-18:0, 2-18:1) [endoplasmic reticulum membrane]. phosphatidate (1-18:0, 2-18:1) transport, lipid particle-ER membrane, no gene assigned.
- phosphatidate (1-18:0, 2-18:1) [endoplasmic reticulum membrane] -> phosphatidate (1-18:0, 2-18:1) [cell envelope]. phosphatidate (1-18:0, 2-18:1) transport, cell envelope-ER membrane (reversible), no gene assigned.
- phosphatidate (1-18:0, 2-18:1) [cell envelope] -> phosphatidate (1-18:0, 2-18:1) [endoplasmic reticulum membrane]. phosphatidate (1-18:0, 2-18:1) transport, cell envelope-ER membrane, no gene assigned.
- H2O [Golgi membrane] + 1,2-diacylglycerol 3-diphosphate (1-18:1, 2-18:1) [Golgi membrane] + 2.8735e-06 prot_Q04396 [cytoplasm] -> phosphate [Golgi membrane] + phosphatidate (1-18:1, 2-18:1) [Golgi membrane] + H+ [Golgi membrane]. DGPP phosphatase (1-18:1, 2-18:1), Golgi membrane (No1), encoded by LPP1.
- phosphatidate (1-18:1, 2-18:1) + ATP -> ADP + 1,2-diacylglycerol 3-diphosphate (1-18:1, 2-18:1) in the Golgi membrane. PA kinase (1-18:1, 2-18:1), Golgi membrane, no gene assigned.
- ADP + 1,2-diacylglycerol 3-diphosphate (1-18:1, 2-18:1) -> phosphatidate (1-18:1, 2-18:1) + ATP in the Golgi membrane. PA kinase (1-18:1, 2-18:1), Golgi membrane (reversible), no gene assigned.
- phosphatidate (1-18:1, 2-18:1) [Golgi membrane] -> phosphatidate (1-18:1, 2-18:1) [endoplasmic reticulum membrane]. phosphatidate (1-18:1, 2-18:1) transport, ER membrane-Golgi membrane (reversible), no gene assigned.
- phosphatidate (1-18:1, 2-18:1) [endoplasmic reticulum membrane] -> phosphatidate (1-18:1, 2-18:1) [Golgi membrane]. phosphatidate (1-18:1, 2-18:1) transport, ER membrane-Golgi membrane, no gene assigned.
- phosphatidate (1-18:1, 2-18:1) [endoplasmic reticulum membrane] -> phosphatidate (1-18:1, 2-18:1) [vacuolar membrane]. phosphatidate (1-18:1, 2-18:1) transport, ER membrane-vacuolar membrane, no gene assigned.
- phosphatidate (1-18:1, 2-18:1) + ATP -> ADP + 1,2-diacylglycerol 3-diphosphate (1-18:1, 2-18:1) in the vacuolar membrane. PA kinase (1-18:1, 2-18:1), vacuolar membrane, no gene assigned.
- ADP + 1,2-diacylglycerol 3-diphosphate (1-18:1, 2-18:1) -> phosphatidate (1-18:1, 2-18:1) + ATP in the vacuolar membrane. PA kinase (1-18:1, 2-18:1), vacuolar membrane (reversible), no gene assigned.
- phosphatidate (1-18:1, 2-18:1) [vacuolar membrane] -> phosphatidate (1-18:1, 2-18:1) [endoplasmic reticulum membrane]. phosphatidate (1-18:1, 2-18:1) transport, ER membrane-vacuolar membrane (reversible), no gene assigned.
- phosphatidate (1-18:1, 2-18:1) [endoplasmic reticulum membrane] -> 0.700978 phosphatidate backbone [endoplasmic reticulum membrane] + 0.564934 C18:1 chain [cytoplasm]. phosphatidate (1-18:1, 2-18:1) [endoplasmic reticulum membrane] SLIME rxn, no gene assigned.
- phosphatidate (1-18:1, 2-18:1) [endoplasmic reticulum membrane] -> phosphatidate (1-18:1, 2-18:1) [lipid particle]. phosphatidate (1-18:1, 2-18:1) transport, lipid particle-ER membrane (reversible), no gene assigned.
- phosphatidate (1-18:1, 2-18:1) [lipid particle] -> phosphatidate (1-18:1, 2-18:1) [endoplasmic reticulum membrane]. phosphatidate (1-18:1, 2-18:1) transport, lipid particle-ER membrane, no gene assigned.
- phosphatidate (1-18:1, 2-18:1) [endoplasmic reticulum membrane] -> phosphatidate (1-18:1, 2-18:1) [cell envelope]. phosphatidate (1-18:1, 2-18:1) transport, cell envelope-ER membrane (reversible), no gene assigned.
- phosphatidate (1-18:1, 2-18:1) [cell envelope] -> phosphatidate (1-18:1, 2-18:1) [endoplasmic reticulum membrane]. phosphatidate (1-18:1, 2-18:1) transport, cell envelope-ER membrane, no gene assigned.
- H2O [Golgi membrane] + 1-acyl-sn-glycerol 3-phosphate (16:0) [Golgi membrane] + 2.8735e-06 prot_Q04396 [cytoplasm] -> phosphate [Golgi membrane] + 1-monoglyceride (16:0) [Golgi membrane]. lysoPA phosphatase (16:0), Golgi membrane (No1), encoded by LPP1.
- H2O [Golgi membrane] + 1-acyl-sn-glycerol 3-phosphate (16:1) [Golgi membrane] + 2.8735e-06 prot_Q04396 [cytoplasm] -> phosphate [Golgi membrane] + 1-monoglyceride (16:1) [Golgi membrane]. lysoPA phosphatase (16:1), Golgi membrane (No1), encoded by LPP1.
- H2O [Golgi membrane] + 1-acyl-sn-glycerol 3-phosphate (18:0) [Golgi membrane] + 2.8735e-06 prot_Q04396 [cytoplasm] -> phosphate [Golgi membrane] + 1-monoglyceride (18:0) [Golgi membrane]. lysoPA phosphatase (18:0), Golgi membrane (No1), encoded by LPP1.
- H2O [Golgi membrane] + 1-acyl-sn-glycerol 3-phosphate (18:1) [Golgi membrane] + 2.8735e-06 prot_Q04396 [cytoplasm] -> phosphate [Golgi membrane] + 1-monoglyceride (18:1) [Golgi membrane]. lysoPA phosphatase (18:1), Golgi membrane (No1), encoded by LPP1.
- 74.3125 prot_pool -> prot_Q04533 in the cytoplasm. draw_prot_Q04533, encoded by YML082W.
- 65.9893 prot_pool -> prot_Q04792 in the cytoplasm. draw_prot_Q04792, encoded by GAD1.
- 42.4024 prot_pool -> prot_Q04806 in the cytoplasm. draw_prot_Q04806, encoded by GTO3.
- 26.0392 prot_pool -> prot_Q04902 in the cytoplasm. draw_prot_Q04902, encoded by SNO4.
- 207.481 prot_pool -> prot_Q04952 in the cytoplasm. draw_prot_Q04952, encoded by FKS3.
- 187.131 prot_pool -> prot_Q04958 in the cytoplasm. draw_prot_Q04958, encoded by NTE1.
- 33.5137 prot_pool -> prot_Q05521 in the cytoplasm. draw_prot_Q05521, encoded by DPP1.
- 32.0921 prot_pool -> prot_Q05533 in the cytoplasm. draw_prot_Q05533, encoded by INM2.
- 29.9582 prot_pool -> prot_Q05779 in the cytoplasm. draw_prot_Q05779, encoded by COQ9.
- 31.698 prot_pool -> prot_Q05871 in the cytoplasm. draw_prot_Q05871, encoded by ECI1.
- 29.6323 prot_pool -> prot_Q05874 in the cytoplasm. draw_prot_Q05874, encoded by NNT1.
- 73.1798 prot_pool -> prot_Q05902 in the cytoplasm. draw_prot_Q05902, encoded by ECM38.
- 37.2369 prot_pool -> prot_Q06005 in the cytoplasm. draw_prot_Q06005, encoded by LIP2.
- 58.3851 prot_pool -> prot_Q06137 in the cytoplasm. draw_prot_Q06137, encoded by YLR345W.
- 77.5649 prot_pool -> prot_Q06147 in the cytoplasm. draw_prot_Q06147, encoded by LCB5.
- 48.9687 prot_pool -> prot_Q06204 in the cytoplasm. draw_prot_Q06204, encoded by NGK1.
- ATP + beta-D-Glucose + 4.4587e-06 prot_Q06204 -> ADP + H+ + beta-D-Glucose 6-phosphate in the cytoplasm. ATP:beta-D-glucose 6-phosphotransferase (No1), encoded by NGK1.
- ATP + D-Glucosamine + 4.4587e-06 prot_Q06204 -> ADP + alpha-D-glucosamine 6-phosphate + H+ in the cytoplasm. ATP:D-glucosamine 6-phosphotransferase (No1), encoded by NGK1.
- alpha-D-glucosamine 6-phosphate + H2O -> ammonium + D-fructose 6-phosphate in the cytoplasm. glucosamine-6-phosphate deaminase, no gene assigned.
- D-fructose 6-phosphate -> D-tagatofuranose 6-phosphate in the cytoplasm. D-tagatose 6-phosphate 4-epimerase (reversible), no gene assigned.
- D-tagatofuranose 6-phosphate -> D-fructose 6-phosphate in the cytoplasm. D-tagatose 6-phosphate 4-epimerase, no gene assigned.
- alpha-D-glucosamine 6-phosphate [cytoplasm] -> alpha-D-glucosamine 6-phosphate [extracellular]. D-glucosamine 6-phosphate uniport (reversible), no gene assigned.
- alpha-D-glucosamine 6-phosphate [extracellular] -> alpha-D-glucosamine 6-phosphate [cytoplasm]. D-glucosamine 6-phosphate uniport, no gene assigned.
- ATP + beta-D-Fructose + 4.4587e-06 prot_Q06204 -> ADP + H+ + beta-D-Fructose 6-phosphate in the cytoplasm. ATP:D-fructose 6-phosphotransferase (No1), encoded by NGK1.
- 136.053 prot_pool -> prot_Q06321 in the cytoplasm. draw_prot_Q06321, encoded by ATG26.
- 25.4836 prot_pool -> prot_Q06346 in the cytoplasm. draw_prot_Q06346, encoded by KEI1.
- 59.1172 prot_pool -> prot_Q06350 in the cytoplasm. draw_prot_Q06350, encoded by CTS2.
- 71.3836 prot_pool -> prot_Q06408 in the cytoplasm. draw_prot_Q06408, encoded by ARO10.
- 63.2974 prot_pool -> prot_Q06490 in the cytoplasm. draw_prot_Q06490, encoded by THI22.
- 33.8155 prot_pool -> prot_Q06508 in the cytoplasm. draw_prot_Q06508, encoded by LOA1.
- pmet_r_4277 [endoplasmic reticulum] + 2.0129e-05 prot_Q06508 [cytoplasm] -> CoA [endoplasmic reticulum] + 1,2-diacyl-sn-glycerol 3-phosphate [endoplasmic reticulum]. acyl-CoA:sn-glycerol-3-phosphate 1-O-acyltransferase (No2), encoded by LOA1.
- CoA + 1,2-diacyl-sn-glycerol 3-phosphate -> pmet_r_4277_REV in the endoplasmic reticulum. acyl-CoA:sn-glycerol-3-phosphate 1-O-acyltransferase (reversible) (arm), encoded by ICT1 or LOA1.
- 5.3112e-05 prot_Q12385 [cytoplasm] + pmet_r_4277_REV [endoplasmic reticulum] -> Acyl-CoA [endoplasmic reticulum] + 1-acyl-sn-glycerol 3-phosphate [endoplasmic reticulum]. acyl-CoA:sn-glycerol-3-phosphate 1-O-acyltransferase (reversible) (No1), encoded by ICT1.
- Acyl-CoA + 1-acyl-sn-glycerol 3-phosphate -> pmet_r_4277 in the endoplasmic reticulum. acyl-CoA:sn-glycerol-3-phosphate 1-O-acyltransferase (arm), encoded by ICT1 or LOA1.
- pmet_r_4277 [endoplasmic reticulum] + 2.0129e-05 prot_Q12385 [cytoplasm] -> CoA [endoplasmic reticulum] + 1,2-diacyl-sn-glycerol 3-phosphate [endoplasmic reticulum]. acyl-CoA:sn-glycerol-3-phosphate 1-O-acyltransferase (No1), encoded by ICT1.
- 5.3112e-05 prot_Q06508 [cytoplasm] + pmet_r_4277_REV [endoplasmic reticulum] -> Acyl-CoA [endoplasmic reticulum] + 1-acyl-sn-glycerol 3-phosphate [endoplasmic reticulum]. acyl-CoA:sn-glycerol-3-phosphate 1-O-acyltransferase (reversible) (No2), encoded by LOA1.
- 44.1872 prot_pool -> prot_Q06510 in the cytoplasm. draw_prot_Q06510, encoded by TAZ1.
- 15.5359 prot_pool -> prot_Q06549 in the cytoplasm. draw_prot_Q06549, encoded by CDD1.
- 25.2616 prot_pool -> prot_Q06636 in the cytoplasm. draw_prot_Q06636, encoded by GPI11.
- 32.9177 prot_pool -> prot_Q06667 in the cytoplasm. draw_prot_Q06667, encoded by IPK1.
- 34.642 prot_pool -> prot_Q06702 in the cytoplasm. draw_prot_Q06702, encoded by CDA1.
- 35.6928 prot_pool -> prot_Q06703 in the cytoplasm. draw_prot_Q06703, encoded by CDA2.
- 99.7717 prot_pool -> prot_Q06708 in the cytoplasm. draw_prot_Q06708, encoded by VAC14.
- 71.0176 prot_pool -> prot_Q06817 in the cytoplasm. draw_prot_Q06817, encoded by GRS2.
- 68.3657 prot_pool -> prot_Q07471 in the cytoplasm. draw_prot_Q07471, encoded by THI3.
- 61.6585 prot_pool -> prot_Q07500 in the cytoplasm. draw_prot_Q07500, encoded by NDE2.
- 19.49 prot_pool -> prot_Q07540 in the cytoplasm. draw_prot_Q07540, encoded by YFH1.
- 32.0194 prot_pool -> prot_Q07560 in the cytoplasm. draw_prot_Q07560, encoded by CRD1.
- 55.2029 prot_pool -> prot_Q07729 in the cytoplasm. draw_prot_Q07729, encoded by GUD1.
- 36.9766 prot_pool -> prot_Q07747 in the cytoplasm. draw_prot_Q07747, encoded by AAD4.
- 38.096 prot_pool -> prot_Q07786 in the cytoplasm. draw_prot_Q07786, encoded by SOR2.
- NAD + L-iditol + 1.7253e-06 prot_Q07786 -> H+ + L-sorbose + NADH in the cytoplasm. D-Iditol:NAD+ 2-oxidoreductase (No1), encoded by SOR2.
- L-sorbose [cytoplasm] -> L-sorbose [extracellular]. L-sorbose transport (reversible), encoded by HXT15 or HXT7 or HXT6 or HXT3 or HXT13 or HXT10 or HXT4 or HXT1 or HXT5 or HXT8 or HXT9 or HXT16 or HXT2 or HXT17 or HXT11.
- L-sorbose [extracellular] -> L-sorbose [cytoplasm]. L-sorbose transport, encoded by HXT15 or HXT7 or HXT6 or HXT3 or HXT13 or HXT10 or HXT4 or HXT1 or HXT5 or HXT8 or HXT9 or HXT16 or HXT2 or HXT17 or HXT11.
- H+ + L-sorbose + NADH + 1.7253e-06 prot_Q07786 -> NAD + L-iditol in the cytoplasm. D-Iditol:NAD+ 2-oxidoreductase (reversible) (No1), encoded by SOR2.
- 66.507 prot_pool -> prot_Q07804 in the cytoplasm. draw_prot_Q07804, encoded by YEH1.
- H2O [lipid particle] + episteryl palmitoleate [lipid particle] + 0.079365 prot_Q07804 [cytoplasm] -> H+ [lipid particle] + palmitoleate [lipid particle] + episterol [lipid particle]. episteryl ester hydrolase (16:1), lipid particle (No1), encoded by YEH1.
- palmitoleate [lipid particle] -> palmitoleate [cytoplasm]. hexadecenoate (n-C16:1) transport, cytoplasm-lipid particle (reversible), no gene assigned.
- palmitoleate -> 0.253405 fatty acid backbone + 0.254413 C16:1 chain in the cytoplasm. palmitoleate [cytoplasm] SLIME rxn, no gene assigned.
- palmitoleate [cytoplasm] -> palmitoleate [peroxisome]. fatty acid transport, no gene assigned.
- palmitoleate [peroxisome] -> palmitoleate [cytoplasm]. fatty acid transport (reversible), no gene assigned.
- palmitoleate [cytoplasm] -> palmitoleate [endoplasmic reticulum membrane]. palmitoleate transport, cytoplasm-ER membrane, no gene assigned.
- palmitoleate [endoplasmic reticulum membrane] -> palmitoleate [cytoplasm]. palmitoleate transport, cytoplasm-ER membrane (reversible), no gene assigned.
- palmitoleate [cytoplasm] -> palmitoleate [lipid particle]. hexadecenoate (n-C16:1) transport, cytoplasm-lipid particle, no gene assigned.
- palmitoleate [cytoplasm] -> palmitoleate [extracellular]. hexadecenoate (n-C16:1) transport (reversible), no gene assigned.
- palmitoleate [extracellular] -> palmitoleate [cytoplasm]. hexadecenoate (n-C16:1) transport, no gene assigned.
- palmitoleate [cytoplasm] -> palmitoleate [cell envelope]. palmitoleate transport, cell envelope-cytoplasm (reversible), no gene assigned.
- palmitoleate [cell envelope] -> palmitoleate [cytoplasm]. palmitoleate transport, cell envelope-cytoplasm, no gene assigned.
- episterol [lipid particle] -> episterol [endoplasmic reticulum membrane]. episterol transport, ER membrane-lipid particle (reversible), no gene assigned.
- episterol [endoplasmic reticulum membrane] -> episterol [lipid particle]. episterol transport, ER membrane-lipid particle, no gene assigned.
- episterol [endoplasmic reticulum membrane] -> episterol [cytoplasm]. episterol transport, cytoplasm-ER membrane (reversible), no gene assigned.
- episterol [cytoplasm] -> episterol [endoplasmic reticulum membrane]. episterol transport, cytoplasm-ER membrane, no gene assigned.
- episterol [cytoplasm] -> episterol [extracellular]. episterol transport (reversible), encoded by PDR11 or AUS1.
- episterol [extracellular] -> episterol [cytoplasm]. episterol transport, encoded by PDR11 or AUS1.
- H2O [lipid particle] + episteryl oleate [lipid particle] + 0.079365 prot_Q07804 [cytoplasm] -> H+ [lipid particle] + oleate [lipid particle] + episterol [lipid particle]. episteryl ester hydrolase (18:1), lipid particle (No1), encoded by YEH1.
- H2O [lipid particle] + fecosteryl palmitoleate [lipid particle] + 0.079365 prot_Q07804 [cytoplasm] -> fecosterol [lipid particle] + H+ [lipid particle] + palmitoleate [lipid particle]. fecosteryl ester hydrolase (16:1), lipid particle (No1), encoded by YEH1.
- fecosterol [lipid particle] -> fecosterol [endoplasmic reticulum membrane]. fecosterol transport, ER membrane-lipid particle (reversible), no gene assigned.
- fecosterol [endoplasmic reticulum membrane] -> fecosterol [lipid particle]. fecosterol transport, ER membrane-lipid particle, no gene assigned.
- fecosterol [endoplasmic reticulum membrane] -> fecosterol [cytoplasm]. fecosterol transport, cytoplasm-ER membrane (reversible), no gene assigned.
- fecosterol [cytoplasm] -> fecosterol [endoplasmic reticulum membrane]. fecosterol transport, cytoplasm-ER membrane, no gene assigned.
- fecosterol [cytoplasm] -> fecosterol [extracellular]. fecosterol transport (reversible), encoded by PDR11 or AUS1.
- fecosterol [extracellular] -> fecosterol [cytoplasm]. fecosterol transport, encoded by PDR11 or AUS1.
- fecosterol [cytoplasm] -> fecosterol [cell envelope]. fecosterol transport (reversible), encoded by PDR11 or AUS1.
- fecosterol [cell envelope] -> fecosterol [cytoplasm]. fecosterol transport, encoded by PDR11 or AUS1.
- H2O [lipid particle] + fecosteryl oleate [lipid particle] + 0.079365 prot_Q07804 [cytoplasm] -> fecosterol [lipid particle] + H+ [lipid particle] + oleate [lipid particle]. fecosteryl ester hydrolase (18:1), lipid particle (No1), encoded by YEH1.
- H2O [lipid particle] + lanosteryl palmitoleate [lipid particle] + 0.079365 prot_Q07804 [cytoplasm] -> H+ [lipid particle] + palmitoleate [lipid particle] + lanosterol [lipid particle]. lanosteryl ester hydrolase (16:1), lipid particle (No1), encoded by YEH1.
- lanosterol [lipid particle] -> lanosterol [endoplasmic reticulum membrane]. lanosterol transport, ER membrane-lipid particle (reversible), no gene assigned.
- lanosterol [endoplasmic reticulum membrane] -> lanosterol [lipid particle]. lanosterol transport, ER membrane-lipid particle, no gene assigned.
- lanosterol [endoplasmic reticulum membrane] -> lanosterol [cytoplasm]. lanosterol transport, cytoplasm-ER membrane (reversible), no gene assigned.
- lanosterol [cytoplasm] -> lanosterol [endoplasmic reticulum membrane]. lanosterol transport, cytoplasm-ER membrane, no gene assigned.
- lanosterol [cytoplasm] -> lanosterol [extracellular]. lanosterol transport (reversible), encoded by PDR11 or AUS1.
- lanosterol [extracellular] -> lanosterol [cytoplasm]. lanosterol transport, encoded by PDR11 or AUS1.
- H2O [lipid particle] + lanosteryl oleate [lipid particle] + 0.079365 prot_Q07804 [cytoplasm] -> H+ [lipid particle] + oleate [lipid particle] + lanosterol [lipid particle]. lanosteryl ester hydrolase (18:1), lipid particle (No1), encoded by YEH1.
- H2O [lipid particle] + zymosteryl palmitoleate [lipid particle] + 0.079365 prot_Q07804 [cytoplasm] -> H+ [lipid particle] + zymosterol [lipid particle] + palmitoleate [lipid particle]. zymosteryl ester hydrolase (16:1), lipid particle (No1), encoded by YEH1.
- zymosterol [lipid particle] -> zymosterol [endoplasmic reticulum membrane]. zymosterol transport, ER membrane-lipid particle (reversible), no gene assigned.
- zymosterol [endoplasmic reticulum membrane] -> zymosterol [lipid particle]. zymosterol transport, ER membrane-lipid particle, no gene assigned.
- zymosterol [endoplasmic reticulum membrane] -> zymosterol [cytoplasm]. zymosterol transport, cytoplasm-ER membrane (reversible), no gene assigned.
- zymosterol [cytoplasm] -> zymosterol [endoplasmic reticulum membrane]. zymosterol transport, cytoplasm-ER membrane, no gene assigned.
- zymosterol [cytoplasm] -> zymosterol [cell envelope]. zymosterol transport (reversible), encoded by PDR11 or AUS1.
- zymosterol [cell envelope] -> zymosterol [cytoplasm]. zymosterol transport, encoded by PDR11 or AUS1.
- zymosterol [cell envelope] -> zymosterol [extracellular]. zymosterol transport (reversible), encoded by PDR11 or AUS1.
- zymosterol [extracellular] -> zymosterol [cell envelope]. zymosterol transport, encoded by PDR11 or AUS1.
- H2O [lipid particle] + zymosteryl oleate [lipid particle] + 0.079365 prot_Q07804 [cytoplasm] -> H+ [lipid particle] + zymosterol [lipid particle] + oleate [lipid particle]. zymosteryl ester hydrolase (18:1), lipid particle (No1), encoded by YEH1.
- 115.633 prot_pool -> prot_Q07830 in the cytoplasm. draw_prot_Q07830, encoded by GPI13.
- 21.2804 prot_pool -> prot_Q07923 in the cytoplasm. draw_prot_Q07923, encoded by LOT6.
- 62.4459 prot_pool -> prot_Q07950 in the cytoplasm. draw_prot_Q07950, encoded by YEH2.
- H2O [cell envelope] + zymosteryl palmitoleate [cell envelope] + 0.079365 prot_Q07950 [cytoplasm] -> H+ [cell envelope] + zymosterol [cell envelope] + palmitoleate [cell envelope]. zymosteryl ester hydrolase (16:1), cell envelope (No1), encoded by YEH2.
- H2O [cell envelope] + zymosteryl oleate [cell envelope] + 0.079365 prot_Q07950 [cytoplasm] -> H+ [cell envelope] + zymosterol [cell envelope] + oleate [cell envelope]. zymosteryl ester hydrolase (18:1), cell envelope (No1), encoded by YEH2.
- 38.5999 prot_pool -> prot_Q07993 in the cytoplasm. draw_prot_Q07993, encoded by XYL2.
- 75.0763 prot_pool -> prot_Q08108 in the cytoplasm. draw_prot_Q08108, encoded by PLB3.
- 61.2685 prot_pool -> prot_Q08224 in the cytoplasm. draw_prot_Q08224, encoded by THI20.
- 43.7984 prot_pool -> prot_Q08227 in the cytoplasm. draw_prot_Q08227, encoded by INP54.
- 145.071 prot_pool -> prot_Q08234 in the cytoplasm. draw_prot_Q08234, encoded by YOL075C.
- 68.6237 prot_pool -> prot_Q08295 in the cytoplasm. draw_prot_Q08295, encoded by IMA2.
- 15.7217 prot_pool -> prot_Q08361 in the cytoplasm. draw_prot_Q08361, encoded by AAD15.
- 72.2271 prot_pool -> prot_Q08548 in the cytoplasm. draw_prot_Q08548, encoded by ALE1.
- 47.7107 prot_pool -> prot_Q08650 in the cytoplasm. draw_prot_Q08650, encoded by DGA1.
- 16.6971 prot_pool -> prot_Q08742 in the cytoplasm. draw_prot_Q08742, encoded by RDL2.
- 80.5882 prot_pool -> prot_Q08905 in the cytoplasm. draw_prot_Q08905, encoded by FRE3.
- 80.2914 prot_pool -> prot_Q08908 in the cytoplasm. draw_prot_Q08908, encoded by FRE5.
- 25.9261 prot_pool -> prot_Q08914 in the cytoplasm. draw_prot_Q08914, encoded by HSP33.
- 61.3336 prot_pool -> prot_Q08975 in the cytoplasm. draw_prot_Q08975, encoded by THI21.
- 36.6681 prot_pool -> prot_Q08985 in the cytoplasm. draw_prot_Q08985, encoded by SAM4.
- 25.9401 prot_pool -> prot_Q08992 in the cytoplasm. draw_prot_Q08992, encoded by HSP32.
- 62.7824 prot_pool -> prot_Q12001 in the cytoplasm. draw_prot_Q12001, encoded by ALG6.
- 19.9729 prot_pool -> prot_Q12036 in the cytoplasm. draw_prot_Q12036, encoded by PPT2.
- CoA [mitochondrion] + H2O [mitochondrion] + 0.0011574 prot_Q12036 [cytoplasm] -> adenosine 3',5'-bismonophosphate [mitochondrion] + 2 H+ [mitochondrion] + pantetheine 4'-phosphate [mitochondrion]. acyl carrier protein synthase (No1), encoded by PPT2.
- adenosine 3',5'-bismonophosphate [mitochondrion] -> adenosine 3',5'-bismonophosphate [cytoplasm]. adenosine 3',5'-bisphosphate transport (reversible), encoded by MRX21.
- adenosine 3',5'-bismonophosphate [cytoplasm] -> adenosine 3',5'-bismonophosphate [mitochondrion]. adenosine 3',5'-bisphosphate transport, encoded by MRX21.
- adenosine 3',5'-bismonophosphate [cytoplasm] -> adenosine 3',5'-bismonophosphate [extracellular]. PAP uniport (reversible), no gene assigned.
- adenosine 3',5'-bismonophosphate [extracellular] -> adenosine 3',5'-bismonophosphate [cytoplasm]. PAP uniport, no gene assigned.
- ATP + H+ + pantetheine 4'-phosphate -> 3'-dephospho-CoA + diphosphate in the mitochondrion. panthetheine-phosphate adenylyltransferase, no gene assigned.
- pantetheine 4'-phosphate [mitochondrion] -> pantetheine 4'-phosphate [cytoplasm]. panthetheine 4'-phosphate transport (reversible), no gene assigned.
- pantetheine 4'-phosphate [cytoplasm] -> pantetheine 4'-phosphate [mitochondrion]. panthetheine 4'-phosphate transport, no gene assigned.
- 26.1762 prot_pool -> prot_Q12040 in the cytoplasm. draw_prot_Q12040, encoded by YOR283W.
- 84.7151 prot_pool -> prot_Q12043 in the cytoplasm. draw_prot_Q12043, encoded by TGL5.
- 38.6511 prot_pool -> prot_Q12051 in the cytoplasm. draw_prot_Q12051, encoded by BTS1.
- 22.7229 prot_pool -> prot_Q12055 in the cytoplasm. draw_prot_Q12055, encoded by FAP7.
- 26.5948 prot_pool -> prot_Q12084 in the cytoplasm. draw_prot_Q12084, encoded by DAS2.
- 17.5068 prot_pool -> prot_Q12178 in the cytoplasm. draw_prot_Q12178, encoded by FCY1.
- 18.9323 prot_pool -> prot_Q12184 in the cytoplasm. draw_prot_Q12184, encoded by YAH1.
- pmet_r_0043 + 5.4897e-06 prot_Q12184 -> 3-hexaprenyl-4,5-dihydroxybenzoic acid in the cytoplasm. 3-hexaprenyl-4,5-dihydroxybenzoate hydroxylase (No1), encoded by YAH1.
- 64.2224 prot_pool -> prot_Q12198 in the cytoplasm. draw_prot_Q12198, encoded by HSU1.
- 96.9963 prot_pool -> prot_Q12205 in the cytoplasm. draw_prot_Q12205, encoded by MNL2.
- 78.9478 prot_pool -> prot_Q12209 in the cytoplasm. draw_prot_Q12209, encoded by FRE8.
- 62.1418 prot_pool -> prot_Q12211 in the cytoplasm. draw_prot_Q12211, encoded by PUS1.
- 69.6386 prot_pool -> prot_Q12246 in the cytoplasm. draw_prot_Q12246, encoded by LCB4.
- 124.576 prot_pool -> prot_Q12271 in the cytoplasm. draw_prot_Q12271, encoded by INP53.
- 40.7069 prot_pool -> prot_Q12283 in the cytoplasm. draw_prot_Q12283, encoded by MCT1.
- 70.9047 prot_pool -> prot_Q12333 in the cytoplasm. draw_prot_Q12333, encoded by FRE7.
- 46.9822 prot_pool -> prot_Q12358 in the cytoplasm. draw_prot_Q12358, encoded by JLP1.
- 67.035 prot_pool -> prot_Q12362 in the cytoplasm. draw_prot_Q12362, encoded by RIB2.
- 32.8398 prot_pool -> prot_Q12382 in the cytoplasm. draw_prot_Q12382, encoded by DGK1.
- 45.1402 prot_pool -> prot_Q12385 in the cytoplasm. draw_prot_Q12385, encoded by ICT1.
- 26.3393 prot_pool -> prot_Q12390 in the cytoplasm. draw_prot_Q12390, encoded by GTT2.
- glutathione [mitochondrion] + RX [mitochondrion] + 2.5184e-05 prot_Q12390 [cytoplasm] -> HX [mitochondrion] + R-S-glutathione [mitochondrion]. Glutathione S-transferase 1 (EC 2.5.1.18) (GST-I) (No1), encoded by GTT2.
- HX [mitochondrion] + R-S-glutathione [mitochondrion] + 7.2755e-06 prot_Q12390 [cytoplasm] -> glutathione [mitochondrion] + RX [mitochondrion]. Glutathione S-transferase 1 (EC 2.5.1.18) (GST-I) (reversible) (No1), encoded by GTT2.
- 2 glutathione + hydrogen peroxide -> glutathione disulfide + 2 H2O in the mitochondrion. glutathione peroxidase, mitochondria, encoded by GRX5.
- glutathione disulfide + 2 H2O -> 2 glutathione + hydrogen peroxide in the mitochondrion. glutathione peroxidase, mitochondria (reversible), encoded by GRX5.
- 77.9398 prot_pool -> prot_Q12429 in the cytoplasm. draw_prot_Q12429, encoded by DPH6.
- ammonium + ATP + Peptide diphthine + 5.2709e-06 prot_Q12429 -> AMP + diphosphate + H+ + Peptide diphthamide in the cytoplasm. diphthine:ammonia ligase (AMP-forming) (No1), encoded by DPH6.
- 39.7242 prot_pool -> prot_Q12452 in the cytoplasm. draw_prot_Q12452, encoded by ERG27.
- 34.0904 prot_pool -> prot_Q12455 in the cytoplasm. draw_prot_Q12455, encoded by SPE4.
- 45.317 prot_pool -> prot_Q12471 in the cytoplasm. draw_prot_Q12471, encoded by PFK27.
- 81.9882 prot_pool -> prot_Q12473 in the cytoplasm. draw_prot_Q12473, encoded by FRE6.
- 119.549 prot_pool -> prot_Q12494 in the cytoplasm. draw_prot_Q12494, encoded by KCS1.
- 39.7544 prot_pool -> prot_Q12524 in the cytoplasm. draw_prot_Q12524, encoded by PCD1.
- H+ [peroxisome] + H2O [peroxisome] + 8-oxo-dGTP [peroxisome] + 0.00010893 prot_Q12524 [cytoplasm] -> diphosphate [peroxisome] + 8-oxo-dGMP [peroxisome]. 8-oxo-dGTP diphosphohydrolase (No1), encoded by PCD1.
- diphosphate [peroxisome] + 8-oxo-dGMP [peroxisome] + 0.00010893 prot_Q12524 [cytoplasm] -> H+ [peroxisome] + H2O [peroxisome] + 8-oxo-dGTP [peroxisome]. 8-oxo-dGTP diphosphohydrolase (reversible) (No1), encoded by PCD1.
- 188.317 prot_pool -> prot_Q12674 in the cytoplasm. draw_prot_Q12674, encoded by DNF3.
- H2O [endoplasmic reticulum membrane] + ATP [endoplasmic reticulum membrane] + phospholipid [endoplasmic reticulum membrane] + 2.1786e-06 prot_Q12674 [cytoplasm] -> H+ [endoplasmic reticulum membrane] + phosphate [endoplasmic reticulum membrane] + phospholipid [Golgi membrane] + ADP [endoplasmic reticulum membrane]. Probable phospholipid-transporting ATPase DNF3 (EC 3.6.3.1) (Aminophospholipid translocase) (APT) (Phospholipid translocase) (PLT) (No1), encoded by DNF3.
- 182.617 prot_pool -> prot_Q12675 in the cytoplasm. draw_prot_Q12675, encoded by DNF2.
- H+ [extracellular] + O-phosphoethanolamine [extracellular] + 2.1786e-06 prot_Q12675 [cytoplasm] -> H+ [cytoplasm] + O-phosphoethanolamine [cytoplasm]. O-Phosphoryl-Ethanolamine transport in via proton symport (No1), encoded by DNF2.
- H+ [cytoplasm] + O-phosphoethanolamine [cytoplasm] -> H+ [endoplasmic reticulum] + O-phosphoethanolamine [endoplasmic reticulum]. O-phosphoethanolamine transport, no gene assigned.
- H+ [endoplasmic reticulum] + O-phosphoethanolamine [endoplasmic reticulum] -> H+ [cytoplasm] + O-phosphoethanolamine [cytoplasm]. O-phosphoethanolamine transport (reversible), no gene assigned.
- H+ [cytoplasm] + O-phosphoethanolamine [cytoplasm] + 2.1786e-06 prot_Q12675 [cytoplasm] -> H+ [extracellular] + O-phosphoethanolamine [extracellular]. O-Phosphoryl-Ethanolamine transport in via proton symport (reversible) (No1), encoded by DNF2.
- 47.8506 prot_pool -> prot_Q12676 in the cytoplasm. draw_prot_Q12676, encoded by FOL3.
- 120.295 prot_pool -> prot_Q12691 in the cytoplasm. draw_prot_Q12691, encoded by ENA5.
- 9.5791 prot_pool -> prot_Q3E790 in the cytoplasm. draw_prot_Q3E790, encoded by TSC3.
- 36.7673 prot_pool -> prot_Q99190 in the cytoplasm. draw_prot_Q99190, encoded by TSC13.
- 51.3295 prot_pool -> prot_Q99312 in the cytoplasm. draw_prot_Q99312, encoded by ISN1.
- 21.5722 prot_pool -> prot_Q99321 in the cytoplasm. draw_prot_Q99321, encoded by DDP1.
- geranylgeranyl diphosphate + isopentenyl diphosphate -> diphosphate + pentaprenyl diphosphate in the cytoplasm. geranylgeranyltranstransferase, no gene assigned.
- pentaprenyl diphosphate [cytoplasm] -> pentaprenyl diphosphate [mitochondrion]. pentaprenyl diphosphate transport, no gene assigned.
- pentaprenyl diphosphate [mitochondrion] -> pentaprenyl diphosphate [cytoplasm]. pentaprenyl diphosphate transport (reversible), no gene assigned.
- cis-aconitate -> trans-aconitate in the mitochondrion. spontaneous cis-aconitate(3-) to trans-aconitate, no gene assigned.
- trans-aconitate -> cis-aconitate in the mitochondrion. spontaneous cis-aconitate(3-) to trans-aconitate (reversible), no gene assigned.
- cis-aconitate -> trans-aconitate in the cytoplasm. spontaneous cis-aconitate(3-) to trans-aconitate, no gene assigned.
- trans-aconitate -> cis-aconitate in the cytoplasm. spontaneous cis-aconitate(3-) to trans-aconitate (reversible), no gene assigned.
- CoA + ATP + behenate -> docosanoyl-CoA + AMP + diphosphate in the endoplasmic reticulum membrane. fatty-acid--CoA ligase (behenate), ER membrane, encoded by FAT1.
- docosanoyl-CoA + AMP + diphosphate -> CoA + ATP + behenate in the endoplasmic reticulum membrane. fatty-acid--CoA ligase (behenate), ER membrane (reversible), encoded by FAT1.
- docosanoyl-CoA [endoplasmic reticulum membrane] -> docosanoyl-CoA [cytoplasm]. docosanoyl-CoA transport, cytoplasm-ER membrane (reversible), no gene assigned.
- docosanoyl-CoA [cytoplasm] -> docosanoyl-CoA [endoplasmic reticulum membrane]. docosanoyl-CoA transport, cytoplasm-ER membrane, no gene assigned.
- docosanoyl-CoA [cytoplasm] -> docosanoyl-CoA [lipid particle]. docosanoyl-CoA transport, lipid particle-cytoplasm (reversible), no gene assigned.
- docosanoyl-CoA [lipid particle] -> docosanoyl-CoA [cytoplasm]. docosanoyl-CoA transport, lipid particle-cytoplasm, no gene assigned.
- docosanoyl-CoA [cytoplasm] -> docosanoyl-CoA [cell envelope]. docosanoyl-CoA transport, cell envelope-cytoplasm (reversible), no gene assigned.
- docosanoyl-CoA [cell envelope] -> docosanoyl-CoA [cytoplasm]. docosanoyl-CoA transport, cell envelope-cytoplasm, no gene assigned.
- diphosphate + AMP + docosanoyl-CoA -> CoA + ATP + behenate in the lipid particle. fatty-acid--CoA ligase (behenate), lipid particle (reversible), encoded by FAT1.
- CoA + ATP + behenate -> diphosphate + AMP + docosanoyl-CoA in the lipid particle. fatty-acid--CoA ligase (behenate), lipid particle, encoded by FAT1.
- CoA + ATP + lignoceric acid -> tetracosanoyl-CoA + AMP + diphosphate in the endoplasmic reticulum membrane. fatty-acid--CoA ligase (lignoceric acid), ER membrane, encoded by FAT1.
- tetracosanoyl-CoA + AMP + diphosphate -> CoA + ATP + lignoceric acid in the endoplasmic reticulum membrane. fatty-acid--CoA ligase (lignoceric acid), ER membrane (reversible), encoded by FAT1.
- lignoceric acid [endoplasmic reticulum membrane] -> lignoceric acid [lipid particle]. lignoceric acid transport, ER membrane-lipid particle, no gene assigned.
- CoA + ATP + lignoceric acid -> diphosphate + AMP + tetracosanoyl-CoA in the lipid particle. fatty-acid--CoA ligase (lignoceric acid), lipid particle, encoded by FAT1.
- tetracosanoyl-CoA [lipid particle] -> tetracosanoyl-CoA [cytoplasm]. tetracosanoyl-CoA transport, lipid particle-cytoplasm, no gene assigned.
- tetracosanoyl-CoA [cytoplasm] -> tetracosanoyl-CoA [endoplasmic reticulum]. tetracosanoyl-CoA transport, no gene assigned.
- tetracosanoyl-CoA [endoplasmic reticulum] -> tetracosanoyl-CoA [cytoplasm]. tetracosanoyl-CoA transport (reversible), no gene assigned.
- tetracosanoyl-CoA [cytoplasm] -> tetracosanoyl-CoA [endoplasmic reticulum membrane]. tetracosanoyl-CoA transport, cytoplasm-ER membrane, no gene assigned.
- tetracosanoyl-CoA [endoplasmic reticulum membrane] -> tetracosanoyl-CoA [cytoplasm]. tetracosanoyl-CoA transport, cytoplasm-ER membrane (reversible), no gene assigned.
- tetracosanoyl-CoA [cytoplasm] -> tetracosanoyl-CoA [lipid particle]. tetracosanoyl-CoA transport, lipid particle-cytoplasm (reversible), no gene assigned.
- diphosphate + AMP + tetracosanoyl-CoA -> CoA + ATP + lignoceric acid in the lipid particle. fatty-acid--CoA ligase (lignoceric acid), lipid particle (reversible), encoded by FAT1.
- lignoceric acid [lipid particle] -> lignoceric acid [endoplasmic reticulum membrane]. lignoceric acid transport, ER membrane-lipid particle (reversible), no gene assigned.
- lignoceric acid [endoplasmic reticulum membrane] -> lignoceric acid [endoplasmic reticulum]. lignoceric acid transport, ER membrane-ER, no gene assigned.
- lignoceric acid [endoplasmic reticulum] -> lignoceric acid [endoplasmic reticulum membrane]. lignoceric acid transport, ER membrane-ER (reversible), no gene assigned.
- lignoceric acid [endoplasmic reticulum membrane] -> lignoceric acid [cell envelope]. lignoceric acid transport, cell envelope-ER membrane (reversible), no gene assigned.
- lignoceric acid [cell envelope] -> lignoceric acid [endoplasmic reticulum membrane]. lignoceric acid transport, cell envelope-ER membrane, no gene assigned.
- tetracosanoyl-CoA [cytoplasm] -> tetracosanoyl-CoA [cell envelope]. tetracosanoyl-CoA transport, cell envelope-cytoplasm (reversible), no gene assigned.
- tetracosanoyl-CoA [cell envelope] -> tetracosanoyl-CoA [cytoplasm]. tetracosanoyl-CoA transport, cell envelope-cytoplasm, no gene assigned.
- CoA + ATP + cerotic acid -> hexacosanoyl-CoA + AMP + diphosphate in the endoplasmic reticulum membrane. fatty-acid--CoA ligase (cerotic acid), ER membrane, encoded by FAT1.
- hexacosanoyl-CoA + AMP + diphosphate -> CoA + ATP + cerotic acid in the endoplasmic reticulum membrane. fatty-acid--CoA ligase (cerotic acid), ER membrane (reversible), encoded by FAT1.
- cerotic acid [endoplasmic reticulum membrane] -> cerotic acid [lipid particle]. cerotic acid transport, ER membrane-lipid particle, no gene assigned.
- CoA + ATP + cerotic acid -> diphosphate + AMP + hexacosanoyl-CoA in the lipid particle. fatty-acid--CoA ligase (cerotic acid), lipid particle, encoded by FAT1.
- hexacosanoyl-CoA [lipid particle] -> hexacosanoyl-CoA [cytoplasm]. hexacosanoyl-CoA transport, lipid particle-cytoplasm, no gene assigned.
- hexacosanoyl-CoA [cytoplasm] -> hexacosanoyl-CoA [endoplasmic reticulum]. hexacosanoyl-CoA transport, no gene assigned.
- hexacosanoyl-CoA [endoplasmic reticulum] -> hexacosanoyl-CoA [cytoplasm]. hexacosanoyl-CoA transport (reversible), no gene assigned.
- hexacosanoyl-CoA [cytoplasm] -> hexacosanoyl-CoA [endoplasmic reticulum membrane]. hexacosanoyl-CoA transport, cytoplasm-ER membrane, no gene assigned.
- hexacosanoyl-CoA [endoplasmic reticulum membrane] -> hexacosanoyl-CoA [cytoplasm]. hexacosanoyl-CoA transport, cytoplasm-ER membrane (reversible), no gene assigned.
- hexacosanoyl-CoA [cytoplasm] -> hexacosanoyl-CoA [lipid particle]. hexacosanoyl-CoA transport, lipid particle-cytoplasm (reversible), no gene assigned.
- diphosphate + AMP + hexacosanoyl-CoA -> CoA + ATP + cerotic acid in the lipid particle. fatty-acid--CoA ligase (cerotic acid), lipid particle (reversible), encoded by FAT1.
- cerotic acid [lipid particle] -> cerotic acid [endoplasmic reticulum membrane]. cerotic acid transport, ER membrane-lipid particle (reversible), no gene assigned.
- cerotic acid [endoplasmic reticulum membrane] -> cerotic acid [endoplasmic reticulum]. cerotic acid transport, ER membrane-ER, no gene assigned.
- cerotic acid [endoplasmic reticulum] -> cerotic acid [endoplasmic reticulum membrane]. cerotic acid transport, ER membrane-ER (reversible), no gene assigned.
- cerotic acid [endoplasmic reticulum membrane] -> cerotic acid [cell envelope]. cerotic acid transport, cell envelope-ER membrane (reversible), no gene assigned.
- cerotic acid [cell envelope] -> cerotic acid [endoplasmic reticulum membrane]. cerotic acid transport, cell envelope-ER membrane, no gene assigned.
- hexacosanoyl-CoA [cytoplasm] -> hexacosanoyl-CoA [cell envelope]. hexacosanoyl-CoA transport, cell envelope-cytoplasm (reversible), no gene assigned.
- hexacosanoyl-CoA [cell envelope] -> hexacosanoyl-CoA [cytoplasm]. hexacosanoyl-CoA transport, cell envelope-cytoplasm, no gene assigned.
- (R)-mevalonate [extracellular] -> (R)-mevalonate [cytoplasm]. (R)-mevalonate transport, no gene assigned.